One subsystem of 143387.63 (emmamglass/PATHGENN), a genome-scale metabolic model of Fusobacterium necrophorum subsp. funduliforme: 32 reactions and 14 genes.
The model file names no subsystems; reactions are grouped by the subsystem or pathway that their identifiers have in BiGG, VMH, KEGG or MetaCyc, so a group may be only a fragment of its pathway.
The model names genes by KEGG entries, such as fnf:BSQ88_09370. These are probably homologs, not this organism's own genes.

1. ACCOACr, EC 6.4.1.2
   ATP + Acetyl-CoA + H2CO3 -> ADP + Phosphate + H+ + Malonyl-CoA  (cytosol)
   Genes: fnf:BSQ88_09370 or fnf:BSQ88_09365 or cfn:CFAL_09165 or fnf:BSQ88_08330 or fnf:BSQ88_07380 or fnf:BSQ88_07385

2. FabD, EC 2.3.1.39, 2.3.1.85, 2.3.1.86
   H+ + Malonyl-CoA + ACP <-> CoA + Malonyl-acyl-carrierprotein-  (cytosol)
   Genes: fnf:BSQ88_01530

3. 3-oxo-hexanoyl-[acyl-carrier protein] synthase, EC 2.3.1.179, 2.3.1.180, 2.3.1.41
   Butyryl-ACP + Malonyl-acyl-carrierprotein- <-> CO2 + 3-Oxohexanoyl-[acp] + ACP  (cytosol)
   Genes: fnf:BSQ88_01540

4. 3-Hydroxyhexanoyl-[Acyl-Carrier Protein] Reductase, EC 1.1.1.100, 2.3.1.85, 2.3.1.86
   D-3-Hydroxyhexanoyl-[acp] + NADP <-> NADPH + 3-Oxohexanoyl-[acp]  (cytosol)
   Genes: fnf:BSQ88_04230

5. 3-oxoacyl-[acyl-carrier-protein] synthase, EC 2.3.1.179, 2.3.1.180, 2.3.1.41
   Myristoyl-ACP + Malonyl-acyl-carrierprotein- <-> 3-oxohexadecanoyl-acp + CO2 + ACP  (cytosol)
   Genes: fnf:BSQ88_01540

6. (3R)-3-Hydroxypalmitoyl-[acyl-carrier-protein]:NADP+ oxidoreductase, EC 1.1.1.100, 2.3.1.85, 2.3.1.86
   R-3-hydroxypalmitoyl-acyl-carrierprotein- + NADP + 2 H+ <-> NADPH + 3-oxohexadecanoyl-acp  (cytosol)
   Genes: fnf:BSQ88_04230

7. 3-oxo-decanoyl-[acyl-carrier protein] synthase, EC 2.3.1.179, 2.3.1.180, 2.3.1.41
   Octanoyl-ACP + Malonyl-acyl-carrierprotein- <-> 3-oxodecanoyl-acp + CO2 + ACP  (cytosol)
   Genes: fnf:BSQ88_01540

8. (3R)-3-Hydroxydecanoyl-[acyl-carrier-protein]:NADP+ oxidoreductase, EC 1.1.1.100, 2.3.1.85, 2.3.1.86
   (R)-3-Hydroxydecanoyl-[acyl-carrier protein] + NADP <-> NADPH + H+ + 3-oxodecanoyl-acp  (cytosol)
   Genes: fnf:BSQ88_04230

9. Beta-Ketoacyl-Acp Synthetase, EC 2.3.1.179, 2.3.1.180, 2.3.1.41
   Dodecanoyl-ACP + Malonyl-acyl-carrierprotein- <-> 3-oxotetradecanoyl-acp + CO2 + ACP  (cytosol)
   Genes: fnf:BSQ88_01540

10. 3-Oxo-Meristoyl-[Acyl-Carrier Protein] Reductase, EC 1.1.1.100, 2.3.1.85, 2.3.1.86
   NADP + HMA <-> NADPH + 3-oxotetradecanoyl-acp  (cytosol)
   Genes: fnf:BSQ88_04230

11. 3-oxo-octanoyl-[acyl-carrier protein] synthase, EC 2.3.1.179, 2.3.1.180, 2.3.1.41
   Hexanoyl-ACP + H+ + Malonyl-acyl-carrierprotein- <-> 3-oxooctanoyl-acp + CO2 + ACP  (cytosol)
   Genes: fnf:BSQ88_01540

12. (3R)-3-Hydroxyoctanoyl-[acyl-carrier-protein]:NADP+ oxidoreductase, EC 1.1.1.100, 2.3.1.85, 2.3.1.86
   (R)-3-Hydroxyoctanoyl-[acyl-carrier protein] + NADP <-> NADPH + H+ + 3-oxooctanoyl-acp  (cytosol)
   Genes: fnf:BSQ88_04230

13. Acetoacetyl-[Acyl-Carrier Protein] Synthase, EC 2.3.1.179, 2.3.1.180, 2.3.1.41
   Acetyl-ACP + Malonyl-acyl-carrierprotein- <-> Acetoacetyl-ACP + CO2 + ACP  (cytosol)
   Genes: fnf:BSQ88_01540

14. (3R)-3-Hydroxybutanoyl-[acyl-carrier protein]:NADP+ oxidoreductase, EC 1.1.1.100, 2.3.1.85, 2.3.1.86
   (R)-3-Hydroxybutanoyl-[acyl-carrier protein] + NADP <-> NADPH + Acetoacetyl-ACP  (cytosol)
   Genes: fnf:BSQ88_04230

15. 3-oxo-dodecanoyl-[acyl-carrier protein] synthase, EC 2.3.1.179, 2.3.1.180, 2.3.1.41
   Decanoyl-ACP + Malonyl-acyl-carrierprotein- <-> 3-oxododecanoyl-acp + CO2 + ACP  (cytosol)
   Genes: fnf:BSQ88_01540

16. 3-Oxo-Dodecanoyl-[Acyl-Carrier Protein] Reductase, EC 1.1.1.100, 2.3.1.85, 2.3.1.86
   D-3-Hydroxydodecanoyl-[acp] + NADP <-> NADPH + 3-oxododecanoyl-acp  (cytosol)
   Genes: fnf:BSQ88_04230

17. 3-Oxoacyl-[Acyl-Carrier-Protein] Synthase Homolog, EC 2.3.1.-, 2.3.1.179, 2.3.1.41
   hexadecanoyl-acp + H+ + Malonyl-acyl-carrierprotein- <-> 3-Oxostearoyl-[acp] + CO2 + ACP  (cytosol)
   Genes: fnf:BSQ88_01540

18. 2enoyl-acp reductase (c4:0), EC 1.3.1.9, 2.3.1.86
   NAD + Butyryl-ACP <-> But-2-enoyl-[acyl-carrier protein] + NADH + 2 H+  (cytosol)
   Genes: fnf:BSQ88_06035

19. Crotonoyl-[Acyl-Carrier-Protein] Hydratase, EC 4.2.1.58
   (R)-3-Hydroxybutanoyl-[acyl-carrier protein] <-> H2O + But-2-enoyl-[acyl-carrier protein]  (cytosol)
   Genes: fnf:BSQ88_05855

20. C-acyltransferase(decarboxylating, oxoacyl- and enoyl-reducing), EC 1.3.1.9, 2.3.1.86
   NAD + Myristoyl-ACP <-> (2E)-Tetradecenoyl-[acp] + NADH + 2 H+  (cytosol)
   Genes: fnf:BSQ88_06035

21. Fatty-Acid Synthase, EC 2.3.1.85, 2.3.1.86, 4.2.1.59
   HMA <-> H2O + (2E)-Tetradecenoyl-[acp]  (cytosol)
   Genes: fnf:BSQ88_05855

22. Trans Dodec-2-Enoyl-[Acp] Reductase, EC 1.3.1.9, 2.3.1.86
   NAD + Dodecanoyl-ACP <-> (2E)-Dodecenoyl-[acp] + NADH + 2 H+  (cytosol)
   Genes: fnf:BSQ88_06035

23. Fatty-Acid Synthase, EC 2.3.1.85, 2.3.1.86, 4.2.1.58
   D-3-Hydroxydodecanoyl-[acp] <-> H2O + (2E)-Dodecenoyl-[acp]  (cytosol)
   Genes: fnf:BSQ88_05855

24. 2enoyl-acp reductase (c16:0), EC 1.3.1.9, 2.3.1.86
   NAD + hexadecanoyl-acp <-> (2E)-Hexadecenoyl-[acp] + NADH + H+  (cytosol)
   Genes: fnf:BSQ88_06035

25. Fatty-Acid Synthase, EC 2.3.1.85, 2.3.1.86, 4.2.1.61
   2 H+ + R-3-hydroxypalmitoyl-acyl-carrierprotein- <-> H2O + (2E)-Hexadecenoyl-[acp]  (cytosol)
   Genes: fnf:BSQ88_05855

26. Trans Oct-2-Enoyl-[Acp] Reductase, EC 1.3.1.9, 2.3.1.86
   NAD + Octanoyl-ACP <-> (2E)-Octenoyl-[acp] + NADH + H+  (cytosol)
   Genes: fnf:BSQ88_06035

27. Fatty-Acid Synthase, EC 2.3.1.85, 2.3.1.86, 4.2.1.58
   (R)-3-Hydroxyoctanoyl-[acyl-carrier protein] <-> H2O + (2E)-Octenoyl-[acp]  (cytosol)
   Genes: fnf:BSQ88_05855

28. 2enoyl-acp reductase (c10:0), EC 1.3.1.9, 2.3.1.86
   NAD + Decanoyl-ACP <-> (2E)-Decenoyl-[acp] + NADH + 2 H+  (cytosol)
   Genes: fnf:BSQ88_06035

29. Fatty-Acid Synthase, EC 2.3.1.85, 2.3.1.86, 4.2.1.58
   (R)-3-Hydroxydecanoyl-[acyl-carrier protein] <-> H2O + H+ + (2E)-Decenoyl-[acp]  (cytosol)
   Genes: fnf:BSQ88_05855

30. Trans Hex-2-Enoyl-[Acp]-Reductase, EC 1.3.1.9, 2.3.1.86
   NAD + Hexanoyl-ACP <-> (2E)-Hexenoyl-[acp] + NADH + H+  (cytosol)
   Genes: fnf:BSQ88_06035

31. Fatty-Acid Synthase, EC 2.3.1.85, 2.3.1.86, 4.2.1.58
   D-3-Hydroxyhexanoyl-[acp] <-> H2O + (2E)-Hexenoyl-[acp]  (cytosol)
   Genes: fnf:BSQ88_05855

32. Acyl-Coenzyme A Ligase, EC 6.2.1.3
   Palmitate + ATP + CoA -> Palmitoyl-CoA + PPi + AMP + H+  (cytosol)
   Genes: fnf:BSQ88_04630 or cdy:F3K33_18190 or fnf:BSQ88_05495

Subsystem: Fatty acid biosynthesis